Pathway: Microbial metabolism in diverse environments - Octadecabacter arcticus (part 2 of 2)
KEGG pathway oar01120
Organism: Octadecabacter arcticus (Prokaryotes > Bacteria > Alphaproteobacteria > Octadecabacter)
Projected from a reference pathway through KEGG orthologs, so not all of it need apply to this organism.

[Further reactions]
* Anthranilate <=> Catechol. Anthranilate + Oxygen + NADPH + H+ <=> Catechol + Ammonia + CO2 + NADP+ (R00825, EC 1.14.12.1). Catalysed by anthranilate 1,2-dioxygenase small subunit: OA238_c08210.
* (Z)-But-2-ene-1,2,3-tricarboxylate <=> (2S,3R)-3-Hydroxybutane-1,2,3-tricarboxylate. (2S,3R)-3-Hydroxybutane-1,2,3-tricarboxylate <=> (Z)-But-2-ene-1,2,3-tricarboxylate + H2O (R04425, EC 4.2.1.99). Catalysed by aconitate hydratase A / 2-methylisocitrate dehydratase: OA238_160p0470, acnA.
* Acetaldehyde <=> Acetate. Acetaldehyde + NAD+ + H2O <=> Acetate + NADH + H+ (R00710, EC 1.2.1.3). Catalysed by aldehyde dehydrogenase (NAD+): OA238_c31390, OA238_c34210, OA238_c35010, OA238_c44970, OA238_c47800.
* Glycolate <=> Glyoxylate. Glycolate + NADP+ <=> Glyoxylate + NADPH + H+ (R00465, EC 1.1.1.79). Catalysed by glyoxylate/hydroxypyruvate reductase: OA238_c08490.
* Glycolate <=> Glyoxylate. Glycolate + Oxygen <=> Glyoxylate + Hydrogen peroxide (R00475, EC 1.1.3.15). Catalysed by glycolate dehydrogenase FAD-linked subunit: glcD (OA238_c35300); glycolate dehydrogenase FAD-binding subunit: glcE (OA238_c35310); glycolate dehydrogenase iron-sulfur subunit: glcF (OA238_c35330).
* Glycolate <=> Glyoxylate. Glycolate + Acceptor <=> Glyoxylate + Reduced acceptor (R00476, EC 1.1.99.14). Catalysed by glycolate dehydrogenase FAD-linked subunit: glcD; glycolate dehydrogenase FAD-binding subunit: glcE; glycolate dehydrogenase iron-sulfur subunit: glcF.
* Glycolate <=> Glyoxylate. Glycolate + NAD+ <=> Glyoxylate + NADH + H+ (R00717, EC 1.1.1.26). Catalysed by glyoxylate reductase: gyaR3.
* Succinate + 2-Hydroxy-2,4-pentadienoate <=> 2-Hydroxy-6-oxonona-2,4-diene-1,9-dioate. 2-Hydroxy-2,4-pentadienoate + Succinate <=> 2-Hydroxy-6-oxonona-2,4-diene-1,9-dioate + H2O (R02603, EC 3.7.1.14). Catalysed by 2-hydroxy-6-oxonona-2,4-dienedioate hydrolase: OA238_c05330.
* (S)-Malate <=> Glyoxylate. (S)-Malate + CoA <=> Acetyl-CoA + H2O + Glyoxylate (R00472, EC 2.3.3.9). Catalysed by malate synthase: glcB (OA238_c25540).
* Pyruvate <=> Phosphoenolpyruvate. ATP + Pyruvate <=> ADP + Phosphoenolpyruvate (R00200, EC 2.7.1.40). Catalysed by pyruvate kinase: pykF (OA238_c37120).
* Phosphonoacetaldehyde <=> Acetaldehyde. Phosphonoacetaldehyde + H2O <=> Acetaldehyde + Orthophosphate (R00747, EC 3.11.1.1). Catalysed by phosphonoacetaldehyde hydrolase: phnX (OA238_c39220).
* Pyruvate <=> Acetyl-CoA. Pyruvate + CoA + NAD+ <=> Acetyl-CoA + CO2 + NADH + H+ (R00209, EC 1.2.1.104). Catalysed by pyruvate dehydrogenase E1 component subunit alpha: pdhA (OA238_c11040); pyruvate dehydrogenase E1 component subunit beta: pdhB (OA238_c11030); pyruvate dehydrogenase E1 component: OA238_160p1370; dihydrolipoyl dehydrogenase: lpdA1 (OA238_c04150), lpdA2 (OA238_c11670), lpdA4 (OA238_c43210); pyruvate dehydrogenase E2 component (dihydrolipoyllysine-residue acetyltransferase): pdhC1 (OA238_c11020), pdhC2 (OA238_c43220).
* Pyruvate + Succinate semialdehyde <=> 2,4-Dihydroxyhept-2-enedioate. Succinate semialdehyde + Pyruvate <=> 2,4-Dihydroxyhept-2-enedioate (R01647, EC 4.1.2.52). Catalysed by 4-hydroxy-2-oxoheptanedioate aldolase: yfaU (OA238_c21560).
* Succinate semialdehyde <=> Succinate. Succinate semialdehyde + NAD+ + H2O <=> Succinate + NADH + H+ (R00713, EC 1.2.1.16). Catalysed by succinate-semialdehyde dehydrogenase / glutarate-semialdehyde dehydrogenase: gabD1, gabD2, gabD3, gabD4.
* Succinate semialdehyde <=> Succinate. Succinate semialdehyde + NADP+ + H2O <=> Succinate + NADPH + H+ (R00714, EC 1.2.1.16, 1.2.1.79). Catalysed by succinate-semialdehyde dehydrogenase / glutarate-semialdehyde dehydrogenase: gabD1, gabD2, gabD3, gabD4.
* (S)-3-Hydroxybutanoyl-CoA <=> Acetoacetyl-CoA. (S)-3-Hydroxybutanoyl-CoA + NADP+ <=> Acetoacetyl-CoA + NADPH + H+ (R01976, EC 1.1.1.157). Catalysed by 3-hydroxybutyryl-CoA dehydrogenase: hbd.
* Oxaloacetate + Glycine <=> Glyoxylate + L-Aspartate. Glycine + Oxaloacetate <=> Glyoxylate + L-Aspartate (R00373, EC 2.6.1.35). Catalysed by glycine---oxaloacetate transaminase: sgaA.
* L-Glutamate <=> L-Glutamine. 2 L-Glutamate + NADP+ <=> L-Glutamine + 2-Oxoglutarate + NADPH + H+ (R00114, EC 1.4.1.13). Catalysed by glutamate synthase (NADPH) large chain: gltB; glutamate synthase (NADPH) small chain: gltD.
* L-Glutamate <=> 2-Oxoglutarate. L-Glutamate + NAD+ + H2O <=> 2-Oxoglutarate + Ammonia + NADH + H+ (R00243, EC 1.4.1.3). Catalysed by glutamate dehydrogenase (NAD(P)+): gdhA, gluD.
* 2-Oxoglutarate <=> Succinyl-CoA. 2-Oxoglutarate + CoA + NAD+ <=> Succinyl-CoA + CO2 + NADH + H+ (R08549, EC 1.2.1.105). Catalysed by 2-oxoglutarate dehydrogenase E1 component: sucA (OA238_c04180); dihydrolipoyl dehydrogenase: lpdA1, lpdA2, lpdA4; 2-oxoglutarate dehydrogenase E2 component (dihydrolipoamide succinyltransferase): sucB (OA238_c04170).
* 4-Aminobutanoate <=> Succinate semialdehyde. 4-Aminobutanoate + 2-Oxoglutarate <=> Succinate semialdehyde + L-Glutamate (R01648, EC 2.6.1.19). Catalysed by 4-aminobutyrate aminotransferase: gabT (OA238_c42780).
* L-Glutamate <=> L-Glutamyl-tRNA(Glu). tRNA(Glu) + L-Glutamate + ATP <=> L-Glutamyl-tRNA(Glu) + Diphosphate + AMP (R05578, EC 6.1.1.17). Catalysed by glutamyl-tRNA synthetase: gltX2 (OA238_c12080), gltX1 (OA238_c31230).
* 5-Aminolevulinate <=> Porphobilinogen. 2 5-Aminolevulinate <=> Porphobilinogen + 2 H2O (R00036, EC 4.2.1.24). Catalysed by porphobilinogen synthase: hemB (OA238_c19910).
* Porphobilinogen <=> Hydroxymethylbilane. 4 Porphobilinogen + H2O <=> Hydroxymethylbilane + 4 Ammonia (R00084, EC 2.5.1.61). Catalysed by hydroxymethylbilane synthase: hemC (OA238_c36080).
* Hydroxymethylbilane <=> Uroporphyrinogen III. Hydroxymethylbilane <=> Uroporphyrinogen III + H2O (R03165, EC 4.2.1.75). Catalysed by uroporphyrinogen-III synthase: OA238_c41670.
* Uroporphyrinogen III <=> Precorrin 2. 2 S-Adenosyl-L-methionine + Uroporphyrinogen III <=> 2 S-Adenosyl-L-homocysteine + Precorrin 2 (R03194, EC 2.1.1.107). Catalysed by uroporphyrin-III C-methyltransferase / precorrin-2 dehydrogenase / sirohydrochlorin ferrochelatase: cysG (OA238_c20520); uroporphyrin-III C-methyltransferase: nirE (OA238_c22130).
* Precorrin 2 <=> Sirohydrochlorin. Precorrin 2 + NAD+ <=> Sirohydrochlorin + NADH + H+ (R03947, EC 1.3.1.76). Catalysed by uroporphyrin-III C-methyltransferase / precorrin-2 dehydrogenase / sirohydrochlorin ferrochelatase: cysG.
* 3-Phospho-D-glycerate <=> 3-Phosphonooxypyruvate. 3-Phospho-D-glycerate + NAD+ <=> 3-Phosphonooxypyruvate + NADH + H+ (R01513, EC 1.1.1.95). Catalysed by D-3-phosphoglycerate dehydrogenase / 2-oxoglutarate reductase: serA (OA238_c00310), OA238_c13280.
* D-Ribose 5-phosphate <=> 5-Phospho-alpha-D-ribose 1-diphosphate. ATP + D-Ribose 5-phosphate <=> AMP + 5-Phospho-alpha-D-ribose 1-diphosphate (R01049, EC 2.7.6.1). Catalysed by ribose-phosphate pyrophosphokinase: prs (OA238_c32520).
* D-Lysine <=> 6-Amino-2-oxohexanoate. D-Lysine + 2-Oxo acid <=> 6-Amino-2-oxohexanoate + D-Amino acid (R02851, EC 2.6.1.21). Catalysed by D-alanine transaminase: dat (OA238_c37170).
* L-Serine <=> O-Acetyl-L-serine. L-Serine + Acetyl-CoA <=> O-Acetyl-L-serine + CoA (R00586, EC 2.3.1.30). Catalysed by serine O-acetyltransferase: cysE (OA238_c11010).
* Hydrogen sulfide + O-Acetyl-L-serine <=> Acetate + L-Cysteine. O-Acetyl-L-serine + Hydrogen sulfide <=> L-Cysteine + Acetate (R00897, EC 2.5.1.47). Catalysed by cysteine synthase: OA238_c20370.
* L-Serine <=> 5,10-Methylenetetrahydromethanopterin. L-Serine + 5,6,7,8-Tetrahydromethanopterin <=> 5,10-Methylenetetrahydromethanopterin + Glycine + H2O (R09099, EC 2.1.2.1). Catalysed by glycine hydroxymethyltransferase: glyA1.
* 2-Phospho-D-glycerate <=> 3-Phospho-D-glycerate (R01518, EC 5.4.2.12). Catalysed by 2,3-bisphosphoglycerate-independent phosphoglycerate mutase: gpmI (OA238_c00690).
* alpha-D-Glucose 6-phosphate <=> beta-D-Fructose 6-phosphate (R02740, EC 5.3.1.9). Catalysed by glucose-6-phosphate isomerase: pgi.
* 3-Fumarylpyruvate <=> Fumarate + Pyruvate. 3-Fumarylpyruvate + H2O <=> Fumarate + Pyruvate (R01085, EC 3.7.1.20). Catalysed by fumarylpyruvate hydrolase: OA238_c36170.
* Formate <=> CO2. Formate + NAD+ <=> H+ + CO2 + NADH (R00519, EC 1.17.1.9). Catalysed by formate dehydrogenase major subunit: OA238_c08960, fdh (OA238_c09050); formate dehydrogenase iron-sulfur subunit: fdhB (OA238_c08970); formate dehydrogenase subunit gamma: OA238_c08980; formate dehydrogenase beta subunit: nuoEF (OA238_c09040).
* 2,3-Dihydroxybenzoate <=> Catechol. 2,3-Dihydroxybenzoate <=> Catechol + CO2 (R00821, EC 4.1.1.46). Catalysed by 2,3-dihydroxybenzoate decarboxylase: OA238_c08190.
* 2,3-Dihydroxytoluene <=> 2-Hydroxy-6-keto-2,4-heptadienoate. 2,3-Dihydroxytoluene + Oxygen <=> 2-Hydroxy-6-keto-2,4-heptadienoate (R04089, EC 1.13.11.2). Catalysed by catechol 2,3-dioxygenase: OA238_c04590.
* S-(Hydroxymethyl)glutathione <=> S-Formylglutathione. S-(Hydroxymethyl)glutathione + NAD+ <=> S-Formylglutathione + NADH + H+ (R06983, EC 1.1.1.284). Catalysed by S-(hydroxymethyl)glutathione dehydrogenase / alcohol dehydrogenase: adhI (OA238_c26640), OA238_c30730.
* S-Formylglutathione <=> Formate. S-Formylglutathione + H2O <=> Formate + Glutathione (R00527, EC 3.1.2.12). Catalysed by S-formylglutathione hydrolase: yeiG (OA238_c01160).
* Methylamine <=> N-Methyl-L-glutamate. Methylamine + L-Glutamate <=> Ammonia + N-Methyl-L-glutamate (R01586, EC 2.1.1.21). Catalysed by methylamine---glutamate N-methyltransferase subunit A: OA238_c26790; methylamine---glutamate N-methyltransferase subunit B: OA238_c26800; methylamine---glutamate N-methyltransferase subunit C: OA238_c18150, OA238_c26810.
* N-Methyl-L-glutamate <=> Formaldehyde. N-Methyl-L-glutamate + Acceptor + H2O <=> L-Glutamate + Formaldehyde + Reduced acceptor (R00609, EC 1.5.99.5). Catalysed by methylglutamate dehydrogenase subunit A: soxB1 (OA238_c05800), soxB3 (OA238_c26540); methylglutamate dehydrogenase subunit B: soxD2 (OA238_c26550); methylglutamate dehydrogenase subunit C: OA238_c05810, soxA2 (OA238_c26560); methylglutamate dehydrogenase subunit D: OA238_c05820, soxG (OA238_c26570).
* L-Aspartate 4-semialdehyde <=> (2S,4S)-4-Hydroxy-2,3,4,5-tetrahydrodipicolinate. L-Aspartate 4-semialdehyde + Pyruvate <=> (2S,4S)-4-Hydroxy-2,3,4,5-tetrahydrodipicolinate + H2O (R10147, EC 4.3.3.7). Catalysed by 4-hydroxy-tetrahydrodipicolinate synthase: dapA (OA238_c01630).
* 5-Hydroxyectoine <=> (2S,3S)-2-Acetamido-3-hydroxy-4-aminobutyrate. 5-Hydroxyectoine + H2O <=> (2S,3S)-2-Acetamido-3-hydroxy-4-aminobutyrate (R13638, EC 3.5.4.44). Catalysed by ectoine hydrolase: eutD1, eutD2.
* (2S,3S)-2-Acetamido-3-hydroxy-4-aminobutyrate <=> 4-Amino-L-allothreonine. (2S,3S)-2-Acetamido-3-hydroxy-4-aminobutyrate + H2O <=> 4-Amino-L-allothreonine + Acetate (R13639, EC 3.5.1.125). Catalysed by N2-acetyl-L-2,4-diaminobutanoate deacetylase: eutE, OA238_c32660.
* 3-Hydroxypimeloyl-CoA <=> 3-Oxopimeloyl-CoA. 3-Hydroxypimeloyl-CoA + NAD+ <=> 3-Oxopimeloyl-CoA + NADH + H+ (R05305, EC 1.1.1.35). Catalysed by 3-hydroxyacyl-CoA dehydrogenase / enoyl-CoA hydratase / 3-hydroxybutyryl-CoA epimerase: fadJ.
* Dimethylamine <=> Methylamine. Dimethylamine + H2O + Electron-transferring flavoprotein <=> Methylamine + Formaldehyde + Reduced electron-transferring flavoprotein (R01588, EC 1.5.8.1). Catalysed by dimethylamine/trimethylamine dehydrogenase: tmd1 (OA238_c47830), tmd2 (OA238_c47840), tmd3 (OA238_c47850).
* Trimethylamine <=> Dimethylamine. Trimethylamine + H2O + Electron-transferring flavoprotein <=> Dimethylamine + Formaldehyde + Reduced electron-transferring flavoprotein (R02511, EC 1.5.8.2). Catalysed by dimethylamine/trimethylamine dehydrogenase: tmd1, tmd2, tmd3.
* Xanthine <=> Urate. Xanthine + NAD+ + H2O <=> Urate + NADH + H+ (R02103, EC 1.17.1.4). Catalysed by xanthine dehydrogenase small subunit: xdhA (OA238_c05030); xanthine dehydrogenase large subunit: xdhB (OA238_c05020).
* 5-Hydroxyisourate <=> 5-Hydroxy-2-oxo-4-ureido-2,5-dihydro-1H-imidazole-5-carboxylate. 5-Hydroxyisourate + H2O <=> 5-Hydroxy-2-oxo-4-ureido-2,5-dihydro-1H-imidazole-5-carboxylate (R06601, EC 3.5.2.17). Catalysed by 5-hydroxyisourate hydrolase: uraH (OA238_c05500).
* (S)-Allantoin <=> Allantoate. (S)-Allantoin + H2O <=> Allantoate (R02425, EC 3.5.2.5). Catalysed by allantoinase: OA238_c05510.
* Urea <=> HCO3- + Ammonia. Urea + 2 H2O <=> HCO3- + 2 Ammonia (R13420, EC 3.5.1.5). Catalysed by urease subunit alpha: ureC1 (OA238_c03360); urease subunit beta: ureB1 (OA238_c03350); urease subunit gamma: ureA1 (OA238_c03340).
* Ammonia <=> L-Glutamine. ATP + L-Glutamate + Ammonia <=> ADP + Orthophosphate + L-Glutamine (R00253, EC 6.3.1.2). Catalysed by glutamine synthetase: OA238_c06990, OA238_c07010, glnA (OA238_c10560), OA238_c26820, OA238_c34370.
* (S)-Ureidoglycine <=> (S)-Ureidoglycolate. (S)-Ureidoglycine + H2O <=> (S)-Ureidoglycolate + Ammonia (R05554, EC 3.5.3.26). Catalysed by (S)-ureidoglycine aminohydrolase: OA238_c05590.
* Acrylic acid <=> Acrylamide. Acrylic acid + Ammonia <=> Acrylamide + H2O (R05551, EC 3.5.1.4). Catalysed by amidase: amiE (OA238_c47390).
* Acrylamide <=> Acrylonitrile. Acrylamide <=> Acrylonitrile + H2O (R05379, EC 4.2.1.84). Catalysed by nitrile hydratase subunit alpha: OA238_c10400, OA238_c26170; nitrile hydratase subunit beta: OA238_c10410, OA238_c10420, OA238_c26160.
* 3'-Phosphoadenylyl sulfate <=> Adenylyl sulfate. 3'-Phosphoadenylyl sulfate + H2O <=> Adenylyl sulfate + Orthophosphate (R00508, EC 3.1.3.7). Catalysed by 3'(2'), 5'-bisphosphate nucleotidase: cysQ (OA238_c43950).
* Sulfite <=> Sulfate. Sulfite + Quinone + H2O <=> Sulfate + Hydroquinone (R11487, EC 1.8.5.6). Catalysed by sulfite dehydrogenase (quinone) subunit SoeA: OA238_c35910.
* O-Succinyl-L-homoserine + Hydrogen sulfide <=> L-Homocysteine + Succinate (R01288, EC 2.5.1.48, 2.5.1.-). Catalysed by cystathionine gamma-synthase: OA238_c19360; O-succinylhomoserine sulfhydrylase: metZ (OA238_c27130).
* Methanethiol <=> Hydrogen sulfide. Methanethiol + Oxygen + H2O <=> Hydrogen sulfide + Formaldehyde + Hydrogen peroxide (R01851, EC 1.8.3.4). Catalysed by methanethiol oxidase: OA238_c03250, OA238_c13330.
* Methanethiol <=> Dimethyl sulfide. S-Adenosyl-L-methionine + Methanethiol <=> S-Adenosyl-L-homocysteine + Dimethyl sulfide (R11546, EC 2.1.1.334). Catalysed by methanethiol S-methyltransferase: OA238_c17280.
* Thiosulfate <=> Sulfite. Thiosulfate + Cyanide ion <=> Sulfite + Thiocyanate (R01931, EC 2.8.1.1). Catalysed by thiosulfate/3-mercaptopyruvate sulfurtransferase: sseA (OA238_c01590), OA238_c24270.
* D-Glucose 1-phosphate <=> UDP-glucose. UTP + D-Glucose 1-phosphate <=> Diphosphate + UDP-glucose (R00289, EC 2.7.7.9). Catalysed by UTP--glucose-1-phosphate uridylyltransferase: OA238_c46010, OA238_c47910.
* UDP-glucose <=> UDP-glucuronate. UDP-glucose + H2O + 2 NAD+ <=> UDP-glucuronate + 2 NADH + 2 H+ (R00286, EC 1.1.1.22). Catalysed by UDPglucose 6-dehydrogenase: ugd (OA238_c41330).
* O-Phospho-L-serine <=> L-Serine. O-Phospho-L-serine + H2O <=> L-Serine + Orthophosphate (R00582, EC 3.1.3.3). Catalysed by phosphoserine phosphatase: serB (OA238_c00460).
* Ethanol <=> Acetaldehyde. Ethanol + NAD+ <=> Acetaldehyde + NADH + H+ (R00754, EC 1.1.1.1). Catalysed by S-(hydroxymethyl)glutathione dehydrogenase / alcohol dehydrogenase: adhI, OA238_c30730.
* D-Fructose 1-phosphate <=> Glycerone phosphate. D-Fructose 1-phosphate <=> Glycerone phosphate + D-Glyceraldehyde (R02568, EC 4.1.2.13). Catalysed by fructose-bisphosphate aldolase, class I: fda; fructose-bisphosphate aldolase, class II: OA238_c00440, OA238_c34910, OA238_c42180, OA238_c43190.
* alpha-D-Glucose <=> beta-D-Glucose (R01602, EC 5.1.3.3). Catalysed by aldose 1-epimerase: galM (OA238_c36040).
* beta-D-Glucose <=> beta-D-Glucose 6-phosphate. ATP + beta-D-Glucose <=> ADP + beta-D-Glucose 6-phosphate (R01600, EC 2.7.1.2). Catalysed by glucokinase: glk1 (OA238_c14750), glk2 (OA238_c40230).
* alpha-D-Glucose <=> alpha-D-Glucose 6-phosphate. ATP + alpha-D-Glucose <=> ADP + alpha-D-Glucose 6-phosphate (R01786, EC 2.7.1.2). Catalysed by glucokinase: glk1, glk2.
* D-Glucose 1-phosphate <=> alpha-D-Glucose 6-phosphate (R00959, EC 5.4.2.2). Catalysed by phosphoglucomutase: pgm (OA238_c34200).
* Butanal <=> Butanoyl-CoA. Butanal + CoA + NAD+ <=> Butanoyl-CoA + NADH + H+ (R01172, EC 1.2.1.10). Catalysed by acetaldehyde dehydrogenase: OA238_c24320.
* myo-Inositol <=> 2,4,6/3,5-Pentahydroxycyclohexanone. myo-Inositol + NAD+ <=> 2,4,6/3,5-Pentahydroxycyclohexanone + NADH + H+ (R01183, EC 1.1.1.18). Catalysed by myo-inositol 2-dehydrogenase / D-chiro-inositol 1-dehydrogenase: OA238_c15560, OA238_c15600, idhA (OA238_c34920).
* 2,4,6/3,5-Pentahydroxycyclohexanone <=> 3D-3,5/4-Trihydroxycyclohexane-1,2-dione. 2,4,6/3,5-Pentahydroxycyclohexanone <=> 3D-3,5/4-Trihydroxycyclohexane-1,2-dione + H2O (R02782, EC 4.2.1.44). Catalysed by inosose dehydratase: OA238_c34850.
* 3D-3,5/4-Trihydroxycyclohexane-1,2-dione <=> 5-Deoxy-D-glucuronate. 3D-3,5/4-Trihydroxycyclohexane-1,2-dione + H2O <=> 5-Deoxy-D-glucuronate (R08603, EC 3.7.1.22). Catalysed by 3D-(3,5/4)-trihydroxycyclohexane-1,2-dione acylhydrolase (decyclizing): iolD (OA238_c34870).
* 5-Deoxy-D-glucuronate <=> 2-Deoxy-5-keto-D-gluconic acid (R08503, EC 5.3.1.30). Catalysed by 5-deoxy-glucuronate isomerase: iolB1 (OA238_c17180), iolB2 (OA238_c34900).
* 2-Deoxy-5-keto-D-gluconic acid <=> 2-Deoxy-5-keto-D-gluconic acid 6-phosphate. 2-Deoxy-5-keto-D-gluconic acid + ATP <=> 2-Deoxy-5-keto-D-gluconic acid 6-phosphate + ADP (R05661, EC 2.7.1.92). Catalysed by 5-dehydro-2-deoxygluconokinase: iolC (OA238_c34890).
* Pyridoxamine <=> Pyridoxal. Pyridoxamine + H2O + Oxygen <=> Pyridoxal + Ammonia + Hydrogen peroxide (R01710, EC 1.4.3.5). Catalysed by pyridoxamine 5'-phosphate oxidase: pdxH (OA238_c22380), OA238_c29450.
* Pyridoxine <=> Pyridoxal. Pyridoxine + Oxygen <=> Pyridoxal + Hydrogen peroxide (R01711, EC 1.4.3.5). Catalysed by pyridoxamine 5'-phosphate oxidase: pdxH, OA238_c29450.
* O-Phospho-L-homoserine <=> L-Threonine. O-Phospho-L-homoserine + H2O <=> L-Threonine + Orthophosphate (R01466, EC 4.2.3.1). Catalysed by threonine synthase: thrC (OA238_c31590).
* L-Threonine <=> Glycine. L-Threonine <=> Glycine + Acetaldehyde (R00751, EC 4.1.2.48). Catalysed by threonine aldolase: ltaE2 (OA238_c32500).
* L-Homoserine <=> L-Aspartate 4-semialdehyde. L-Homoserine + NAD+ <=> L-Aspartate 4-semialdehyde + NADH + H+ (R01773, EC 1.1.1.3). Catalysed by homoserine dehydrogenase: hom (OA238_c05680).
* L-Homoserine <=> L-Aspartate 4-semialdehyde. L-Homoserine + NADP+ <=> L-Aspartate 4-semialdehyde + NADPH + H+ (R01775, EC 1.1.1.3). Catalysed by homoserine dehydrogenase: hom.
* L-Homoserine <=> O-Succinyl-L-homoserine. Succinyl-CoA + L-Homoserine <=> CoA + O-Succinyl-L-homoserine (R01777, EC 2.3.1.46). Catalysed by homoserine O-succinyltransferase/O-acetyltransferase: metA (OA238_c18940).
* L-Rhamnose <=> L-Rhamnulose (R02437, EC 5.3.1.14). Catalysed by L-rhamnose isomerase / sugar isomerase: rhaI (OA238_c16210).
* (4R,7R)-4-Isopropenyl-7-methyl-2-oxo-oxepanone <=> (3R)-6-Hydroxy-3-isopropenyl-heptanoate. (4R,7R)-4-Isopropenyl-7-methyl-2-oxo-oxepanone + H2O <=> (3R)-6-Hydroxy-3-isopropenyl-heptanoate (R06390, EC 3.1.1.83). Catalysed by epsilon-lactone hydrolase: OA238_c04710.
* epsilon-Caprolactone <=> 6-Hydroxyhexanoic acid. epsilon-Caprolactone + H2O <=> 6-Hydroxyhexanoic acid (R03751, EC 3.1.1.83). Catalysed by epsilon-lactone hydrolase: OA238_c04710.
* N-Succinyl-LL-2,6-diaminoheptanedioate <=> LL-2,6-Diaminoheptanedioate. N-Succinyl-LL-2,6-diaminoheptanedioate + H2O <=> Succinate + LL-2,6-Diaminoheptanedioate (R02734, EC 3.5.1.18). Catalysed by succinyl-diaminopimelate desuccinylase: dapE (OA238_c00590), OA238_c31340.
* LL-2,6-Diaminoheptanedioate <=> meso-2,6-Diaminoheptanedioate (R02735, EC 5.1.1.7). Catalysed by diaminopimelate epimerase: dapF (OA238_c47260).
* meso-2,6-Diaminoheptanedioate <=> L-Lysine. meso-2,6-Diaminoheptanedioate <=> L-Lysine + CO2 (R00451, EC 4.1.1.20). Catalysed by diaminopimelate decarboxylase: lysA (OA238_c37360).
* L-Fuculose 1-phosphate <=> (S)-Lactaldehyde + Glycerone phosphate. L-Fuculose 1-phosphate <=> Glycerone phosphate + (S)-Lactaldehyde (R02262, EC 4.1.2.17). Catalysed by L-fuculose-phosphate aldolase: fucA (OA238_c03820).
* 2-Carboxy-2,5-dihydro-5-oxofuran-2-acetate <=> 2-Oxo-2,3-dihydrofuran-5-acetate. 2-Carboxy-2,5-dihydro-5-oxofuran-2-acetate <=> 2-Oxo-2,3-dihydrofuran-5-acetate + CO2 (R03470, EC 4.1.1.44). Catalysed by 4-carboxymuconolactone decarboxylase: OA238_c08820, OA238_c15340, OA238_c28580.
* 3-Hydroxy-3-(4-methylpent-3-en-1-yl)glutaryl-CoA <=> 7-Methyl-3-oxo-6-octenoyl-CoA. 3-Hydroxy-3-(4-methylpent-3-en-1-yl)glutaryl-CoA <=> 7-Methyl-3-oxo-6-octenoyl-CoA + Acetate (R08090, EC 4.1.3.4). Catalysed by hydroxymethylglutaryl-CoA lyase: mvaB (OA238_c28770).
* (2E)-5-Methylhexa-2,4-dienoyl-CoA <=> 3-Hydroxy-5-methylhex-4-enoyl-CoA. (2E)-5-Methylhexa-2,4-dienoyl-CoA + H2O <=> 3-Hydroxy-5-methylhex-4-enoyl-CoA (R08093, EC 4.2.1.17). Catalysed by 3-hydroxyacyl-CoA dehydrogenase / enoyl-CoA hydratase / 3-hydroxybutyryl-CoA epimerase: fadJ.
* 3-Hydroxy-5-methylhex-4-enoyl-CoA <=> 5-Methyl-3-oxo-4-hexenoyl-CoA. 3-Hydroxy-5-methylhex-4-enoyl-CoA + NAD+ <=> 5-Methyl-3-oxo-4-hexenoyl-CoA + NADH + H+ (R08094, EC 1.1.1.35). Catalysed by 3-hydroxyacyl-CoA dehydrogenase / enoyl-CoA hydratase / 3-hydroxybutyryl-CoA epimerase: fadJ.
* O-Phospho-L-serine <=> 3-Phosphonooxypyruvate. O-Phospho-L-serine + 2-Oxoglutarate <=> 3-Phosphonooxypyruvate + L-Glutamate (R04173, EC 2.6.1.52). Catalysed by phosphoserine aminotransferase: serC (OA238_c00320).
* 2,3,4,5-Tetrahydrodipicolinate <=> (2S,4S)-4-Hydroxy-2,3,4,5-tetrahydrodipicolinate. 2,3,4,5-Tetrahydrodipicolinate + NAD+ + H2O <=> (2S,4S)-4-Hydroxy-2,3,4,5-tetrahydrodipicolinate + NADH + H+ (R04198, EC 1.17.1.8). Catalysed by 4-hydroxy-tetrahydrodipicolinate reductase: dapB (OA238_c40730).
* 2,3,4,5-Tetrahydrodipicolinate <=> (2S,4S)-4-Hydroxy-2,3,4,5-tetrahydrodipicolinate. 2,3,4,5-Tetrahydrodipicolinate + NADP+ + H2O <=> (2S,4S)-4-Hydroxy-2,3,4,5-tetrahydrodipicolinate + NADPH + H+ (R04199, EC 1.17.1.8). Catalysed by 4-hydroxy-tetrahydrodipicolinate reductase: dapB.
* 2,3,4,5-Tetrahydrodipicolinate <=> N-Succinyl-2-L-amino-6-oxoheptanedioate. Succinyl-CoA + 2,3,4,5-Tetrahydrodipicolinate + H2O <=> CoA + N-Succinyl-2-L-amino-6-oxoheptanedioate (R04365, EC 2.3.1.117). Catalysed by 2,3,4,5-tetrahydropyridine-2,6-dicarboxylate N-succinyltransferase: dapD (OA238_c00520).
* N-Succinyl-LL-2,6-diaminoheptanedioate <=> N-Succinyl-2-L-amino-6-oxoheptanedioate. N-Succinyl-LL-2,6-diaminoheptanedioate + 2-Oxoglutarate <=> N-Succinyl-2-L-amino-6-oxoheptanedioate + L-Glutamate (R04475, EC 2.6.1.17). Catalysed by acetylornithine/N-succinyldiaminopimelate aminotransferase: OA238_c33410.
* 3-Sulfocatechol <=> 2-Hydroxymuconate. 3-Sulfocatechol + Oxygen + H2O <=> 2-Hydroxymuconate + Sulfite (R07795, EC 1.13.11.2). Catalysed by catechol 2,3-dioxygenase: OA238_c04590.
* Chloroacetaldehyde <=> Chloroacetic acid. Chloroacetaldehyde + NAD+ + H2O <=> Chloroacetic acid + NADH + H+ (R05286, EC 1.2.1.3). Catalysed by aldehyde dehydrogenase (NAD+): OA238_c31390, OA238_c34210, OA238_c35010, OA238_c44970, OA238_c47800.
* Chloroacetic acid <=> Glycolate. Chloroacetic acid + H2O <=> Glycolate + Hydrochloric acid (R05287, EC 3.8.1.2). Catalysed by 2-haloacid dehalogenase: OA238_c01180, OA238_c30670.
* trans-3-Chloro-2-propene-1-ol <=> trans-3-Chloroallyl aldehyde. trans-3-Chloro-2-propene-1-ol + NAD+ <=> trans-3-Chloroallyl aldehyde + NADH + H+ (R05233, EC 1.1.1.1). Catalysed by S-(hydroxymethyl)glutathione dehydrogenase / alcohol dehydrogenase: adhI, OA238_c30730.
* trans-3-Chloroallyl aldehyde <=> trans-3-Chloroacrylic acid. trans-3-Chloroallyl aldehyde + H2O <=> trans-3-Chloroacrylic acid + 2 H+ (R05237, EC 1.2.1.3). Catalysed by aldehyde dehydrogenase (NAD+): OA238_c31390, OA238_c34210, OA238_c35010, OA238_c44970, OA238_c47800.
* cis-3-Chloro-2-propene-1-ol <=> cis-3-Chloroallyl aldehyde. cis-3-Chloro-2-propene-1-ol + NAD+ <=> cis-3-Chloroallyl aldehyde + NADH + H+ (R05234, EC 1.1.1.1). Catalysed by S-(hydroxymethyl)glutathione dehydrogenase / alcohol dehydrogenase: adhI, OA238_c30730.
* cis-3-Chloroallyl aldehyde <=> cis-3-Chloroacrylic acid. cis-3-Chloroallyl aldehyde + H2O <=> cis-3-Chloroacrylic acid + 2 H+ (R05238, EC 1.2.1.3). Catalysed by aldehyde dehydrogenase (NAD+): OA238_c31390, OA238_c34210, OA238_c35010, OA238_c44970, OA238_c47800.
* 3-Vinylcatechol <=> 2-Hydroxy-6-oxoocta-2,4,7-trienoate. 3-Vinylcatechol + Oxygen <=> 2-Hydroxy-6-oxoocta-2,4,7-trienoate (R05404, EC 1.13.11.2). Catalysed by catechol 2,3-dioxygenase: OA238_c04590.
* 3-(3-Hydroxyphenyl)propanoic acid <=> 3-(2,3-Dihydroxyphenyl)propanoate. 3-(3-Hydroxyphenyl)propanoic acid + Oxygen + NADH + H+ <=> 3-(2,3-Dihydroxyphenyl)propanoate + H2O + NAD+ (R06786, EC 1.14.13.127). Catalysed by 3-(3-hydroxy-phenyl)propionate hydroxylase: mhpA.
* Phenylpropanoate <=> cis-3-(Carboxy-ethyl)-3,5-cyclo-hexadiene-1,2-diol. Phenylpropanoate + Oxygen + NADH + H+ <=> cis-3-(Carboxy-ethyl)-3,5-cyclo-hexadiene-1,2-diol + NAD+ (R06782, EC 1.14.12.19). Catalysed by 3-phenylpropionate/trans-cinnamate dioxygenase ferredoxin reductase component: OA238_c01430, OA238_c44960.
* 4-Chlorocatechol <=> 5-Chloro-2-hydroxymuconic semialdehyde. 4-Chlorocatechol + Oxygen <=> 5-Chloro-2-hydroxymuconic semialdehyde (R05406, EC 1.13.11.2). Catalysed by catechol 2,3-dioxygenase: OA238_c04590.
* Lactoyl-CoA <=> (S)-Lactate. Lactoyl-CoA + Acetate <=> (S)-Lactate + Acetyl-CoA (R05508, EC 2.8.3.1). Catalysed by propionate CoA-transferase: pct (OA238_160p1100).
* Trimethylamine N-oxide <=> Trimethylamine. Trimethylamine + NADPH + H+ + Oxygen <=> Trimethylamine N-oxide + NADP+ + H2O (R05623, EC 1.14.13.148). Catalysed by trimethylamine monooxygenase: OA238_c26840.
* (4S,7R)-4-Isopropenyl-7-methyl-2-oxo-oxepanone <=> (3S)-6-Hydroxy-3-isopropenyl-heptanoate. (4S,7R)-4-Isopropenyl-7-methyl-2-oxo-oxepanone + H2O <=> (3S)-6-Hydroxy-3-isopropenyl-heptanoate (R06392, EC 3.1.1.83). Catalysed by epsilon-lactone hydrolase: OA238_c04710.
* 1-Hydroxymethylnaphthalene <=> 1-Naphthaldehyde. 1-Hydroxymethylnaphthalene + NAD+ <=> 1-Naphthaldehyde + NADH + H+ (R06917, EC 1.1.1.1). Catalysed by S-(hydroxymethyl)glutathione dehydrogenase / alcohol dehydrogenase: adhI, OA238_c30730.
* (2-Naphthyl)methanol <=> 2-Naphthaldehyde. (2-Naphthyl)methanol + NAD+ <=> 2-Naphthaldehyde + NADH + H+ (R06927, EC 1.1.1.1). Catalysed by S-(hydroxymethyl)glutathione dehydrogenase / alcohol dehydrogenase: adhI, OA238_c30730.
* Phenylacetonitrile <=> 2-Phenylacetamide. Phenylacetonitrile + H2O <=> 2-Phenylacetamide (R07854, EC 4.2.1.84). Catalysed by nitrile hydratase subunit alpha: OA238_c10400, OA238_c26170; nitrile hydratase subunit beta: OA238_c10410, OA238_c10420, OA238_c26160.
* 2-Phenylacetamide <=> Phenylacetic acid. 2-Phenylacetamide + H2O <=> Phenylacetic acid + Ammonia (R02540, EC 3.5.1.4). Catalysed by amidase: amiE.
* Bromoxynil <=> 3,5-Dibromo-4-hydroxybenzamide. Bromoxynil + H2O <=> 3,5-Dibromo-4-hydroxybenzamide (R07780, EC 4.2.1.84). Catalysed by nitrile hydratase subunit alpha: OA238_c10400, OA238_c26170; nitrile hydratase subunit beta: OA238_c10410, OA238_c10420, OA238_c26160.
* Benzonitrile <=> Benzamide. Benzonitrile + H2O <=> Benzamide (R05596, EC 4.2.1.84). Catalysed by nitrile hydratase subunit alpha: OA238_c10400, OA238_c26170; nitrile hydratase subunit beta: OA238_c10410, OA238_c10420, OA238_c26160.
* Benzamide <=> Benzoate. Benzamide + H2O <=> Benzoate + Ammonia (R05590, EC 3.5.1.4). Catalysed by amidase: amiE.
* L-Fucose <=> L-Fucono-1,5-lactone. L-Fucose + NAD+ <=> L-Fucono-1,5-lactone + NADH + H+ (R08926, EC 1.1.1.122). Catalysed by D-threo-aldose 1-dehydrogenase: pld1 (OA238_c17010), pld2 (OA238_c17920), pld3 (OA238_c24200).
* D-erythro-3-Hydroxyaspartate <=> Glyoxylate + Glycine. D-erythro-3-Hydroxyaspartate <=> Glycine + Glyoxylate (R09718, EC 4.1.3.41). Catalysed by 3-hydroxy-D-aspartate aldolase: OA238_c05550.
* 1D-chiro-Inositol <=> 1-Keto-D-chiro-inositol. 1D-chiro-Inositol + NAD+ <=> 1-Keto-D-chiro-inositol + NADH + H+ (R09951, EC 1.1.1.369). Catalysed by myo-inositol 2-dehydrogenase / D-chiro-inositol 1-dehydrogenase: OA238_c15560, OA238_c15600, idhA.
* D-erythro-3-Hydroxyaspartate <=> Iminoaspartate. D-erythro-3-Hydroxyaspartate <=> Iminoaspartate + H2O (R13464, EC 4.2.1.184). Catalysed by (3S)-3-hydroxy-D-aspartate dehydratase: OA238_c05560.
* Guanidine <=> Carboxyguanidine. ATP + Guanidine + HCO3- <=> ADP + Orthophosphate + Carboxyguanidine (R13626, EC 6.3.4.26). Catalysed by urea/guanidine carboxylase: OA238_c42830.

[Other genes on the map]
* OA238_c05540: iminosuccinate reductase [K28178; EC 1.4.1.29]

[Modules complete in this genome]
* Pentose phosphate pathway (Pentose phosphate cycle) (M00004)
* Pentose phosphate pathway, oxidative phase, glucose-6P => ribulose-5P (M00006)
* Pentose phosphate pathway, non-oxidative phase, fructose-6P => ribose-5P (M00007)
* Entner-Doudoroff pathway, glucose-6P => glyceraldehyde-3P + pyruvate (M00008)
* Ethylmalonyl pathway (M00373)
* Phosphate acetyltransferase-acetate kinase pathway, acetyl-CoA => acetate (M00579)
* CAM (Crassulacean acid metabolism), light (M00169)
* Ectoine degradation, ectoine => aspartate (M00919)
